Cardiolipin Biosynthesis CL(15:0/18:1(11Z)/18:1(11Z)/20:1(11Z)) (SMP0098063, PW099086)

Organism: Drosophila melanogaster
Category: Metabolite Pathway / Metabolic

Description
Cardiolipin (CL) is an important component of the inner mitochondrial membrane where it constitutes about 20% of the total lipid composition. It is essential for the optimal function of numerous enzymes that are involved in mitochondrial energy metabolism (Wikipedia). Cardiolipin biosynthesis occurs mainly in the mitochondria, but there also exists an alternative synthesis route for CDP-diacylglycerol that takes place in the endoplasmic reticulum. This second route may supplement this pathway. All membrane-localized enzymes are coloured dark green in the image. First, dihydroxyacetone phosphate (or glycerone phosphate) from glycolysis is used by the cytosolic enzyme glycerol-3-phosphate dehydrogenase [NAD(+)] to synthesize sn-glycerol 3-phosphate. Second, the mitochondrial outer membrane enzyme glycerol-3-phosphate acyltransferase esterifies an acyl-group to the sn-1 position of sn-glycerol 3-phosphate to form 1-acyl-sn-glycerol 3-phosphate (lysophosphatidic acid or LPA). Third, the enzyme 1-acyl-sn-glycerol-3-phosphate acyltransferase converts LPA into phosphatidic acid (PA or 1,2-diacyl-sn-glycerol 3-phosphate) by esterifying an acyl-group to the sn-2 position of the glycerol backbone. PA is then transferred to the inner mitochondrial membrane to continue cardiolipin synthesis. Fourth, magnesium-dependent phosphatidate cytidylyltransferase catalyzes the conversion of PA into CDP-diacylglycerol. Fifth, CDP-diacylglycerol--glycerol-3-phosphate 3-phosphatidyltransferase synthesizes phosphatidylglycerophosphate (PGP). Sixth, phosphatidylglycerophosphatase and protein-tyrosine phosphatase dephosphorylates PGP to form phosphatidylglycerol (PG). Last, cardiolipin synthase catalyzes the synthesis of cardiolipin by transferring a phosphatidyl group from a second CDP-diacylglycerol to PG. It requires a divalent metal cation cofactor.

Steps
1. NADH + Dihydroxyacetone phosphate + Hydrogen Ion => NAD + Glycerol 3-phosphate; catalyst: Glycerol-3-phosphate dehydrogenase [NAD(+)], cytoplasmic (Gpdh)
2. Pentadecanoyl-CoA + Glycerol 3-phosphate => Coenzyme A + LPA(15:0/0:0); catalyst: BcDNA.GH07066 (mino)
3. LPA(15:0/0:0) + cis-Vaccenoyl-CoA => Coenzyme A + PA(15:0/18:1(11Z)); catalyst: 1-acyl-sn-glycerol-3-phosphate acyltransferase (Agpat1)
4. Transport: PA(15:0/18:1(11Z)) [Mitochondrial Outer Membrane] => PA(15:0/18:1(11Z)) [Mitochondrial Inner Membrane]
5. Cytidine triphosphate + PA(15:0/18:1(11Z)) => Pyrophosphate + CDP-DG(15:0/18:1(11Z)); catalyst: Phosphatidate cytidylyltransferase (CdsA-RA); EC 2.7.7.41
6. Glycerol 3-phosphate + CDP-DG(15:0/18:1(11Z)) => Cytidine monophosphate + PGP(15:0/18:1(11Z)); catalyst: CDP-diacylglycerol--glycerol-3-phosphate 3-phosphatidyltransferase (PL D); EC 2.7.8.5
7. Water + PGP(15:0/18:1(11Z)) => PG(15:0/18:1(11Z)) + Phosphate; catalyst: Phosphatidylglycerophosphatase and protein-tyrosine phosphatase 1 (PTPMT1)
8. PG(15:0/18:1(11Z)) + CDP-DG(18:1(11Z)/20:1(11Z)) => Cytidine monophosphate + CL(15:0/18:1(11Z)/18:1(11Z)/20:1(11Z)); catalyst: Probable cardiolipin synthase (CMP-forming) (CLS)

Linked pathways
Glycolysis via Dihydroxyacetone phosphate

Proteins
Phosphatidate cytidylyltransferase (CdsA-RA, B6IDT4); BcDNA.GH07066 (mino, Q9Y137); 1-acyl-sn-glycerol-3-phosphate acyltransferase (Agpat1, Q9VYJ4); Glycerol-3-phosphate dehydrogenase [NAD(+)], cytoplasmic (Gpdh, Q9VML0); CDP-diacylglycerol--glycerol-3-phosphate 3-phosphatidyltransferase (PL D, Q9VE36); Phosphatidylglycerophosphatase and protein-tyrosine phosphatase 1 (PTPMT1, Q9VCI6); Probable cardiolipin synthase (CMP-forming) (CLS, Q9VBN4)

Metabolites
CDP-DG(15:0/18:1(11Z)); CDP-DG(18:1(11Z)/20:1(11Z)); CL(15:0/18:1(11Z)/18:1(11Z)/20:1(11Z)); Coenzyme A; Cytidine monophosphate; Cytidine triphosphate; Dihydroxyacetone phosphate; Glycerol 3-phosphate; Hydrogen Ion; LPA(15:0/0:0); NAD; NADH; PA(15:0/18:1(11Z)); PG(15:0/18:1(11Z)); PGP(15:0/18:1(11Z)); Pentadecanoyl-CoA; Phosphate; Pyrophosphate; Water; cis-Vaccenoyl-CoA

References
PMID 21676256, PMID 22409430, PMID 21985965, PMID 10731132, PMID 12537568, PMID 12537572